De Novo Triacylglycerol Biosynthesis TG(i-19:0/i-21:0/i-24:0) (SMP0107264, PW108305)

Organism: Rattus norvegicus
Category: Metabolic

Summary
A triglyceride (TG, triacylglycerol, TAG, or triacylglyceride) is an ester derived from glycerol and three fatty acids. Triglycerides are the main constituents of body fat in humans and other animals, as well as vegetable fat. They are also present in the blood to enable the bidirectional transference of adipose fat and blood glucose from the liver, and are a major component of human skin oils (Wikipedia). De novo biosynthesis of triglycerides is also known as the phosphatidic acid pathway, and it is mainly associated with the liver and adipose tissue. All membrane-localized enzymes are coloured dark green in the image. First, dihydroxyacetone phosphate (or glycerone phosphate) from glycolysis is used by the cytosolic enzyme glycerol-3-phosphate dehydrogenase [NAD(+)] to synthesize sn-glycerol 3-phosphate. Second, the mitochondrial outer membrane enzyme glycerol-3-phosphate acyltransferase esterifies an acyl-group to the sn-1 position of sn-glycerol 3-phosphate to form 1-acyl-sn-glycerol 3-phosphate (lysophosphatidic acid or LPA). The next three steps are localized to the endoplasmic reticulum membrane. The enzyme 1-acyl-sn-glycerol-3-phosphate acyltransferase converts LPA into phosphatidic acid (1,2-diacyl-sn-glycerol 3-phosphate) by esterifying an acyl-group to the sn-2 position of the glycerol backbone. Next, magnesium-dependent phosphatidate phosphatase catalyzes the conversion of phosphatidic acid into diacylglycerol. Last, the enzyme diacylglycerol O-acyltransferase synthesizes triacylglycerol from diacylglycerol and a fatty acyl-CoA.

Reactions and transport
1. NADH + Dihydroxyacetone phosphate + Hydrogen Ion => NAD + Glycerol 3-phosphate; catalyst: Glycerol-3-phosphate dehydrogenase [NAD(+)], cytoplasmic (Gpd1l)
2. Isononadecanoyl-CoA + Glycerol 3-phosphate => Coenzyme A + LPA(i-19:0/0:0); catalyst: Glycerol-3-phosphate acyltransferase 2, mitochondrial (Gpat2)
3. Transport: LPA(i-19:0/0:0) [Mitochondrial Outer Membrane] => LPA(i-19:0/0:0) [Endoplasmic Reticulum Membrane]
4. LPA(i-19:0/0:0) + Isoheneicosanoyl-CoA => Coenzyme A + PA(i-19:0/i-21:0); catalyst: 1-acylglycerol-3-phosphate O-acyltransferase 1
5. PA(i-19:0/i-21:0) + Water => DG(i-19:0/i-21:0/0:0) + Phosphate; catalyst: Lipin 2
6. Isotetracosanoyl-CoA + DG(i-19:0/i-21:0/0:0) => Coenzyme A + TG(i-19:0/i-21:0/i-24:0); catalyst: Diacylglycerol O-acyltransferase (Dgat1)

Linked pathways
Glycolysis via Dihydroxyacetone phosphate

Proteins
Glycerol-3-phosphate dehydrogenase [NAD(+)] (Gpd1l, D3ZAP9); Glycerol-3-phosphate acyltransferase 2, mitochondrial (Gpat2, D3ZI76); 1-acylglycerol-3-phosphate O-acyltransferase 1; Lipin 2; Diacylglycerol O-acyltransferase 1 (Dgat1, Q9ERM3)

Metabolites
Coenzyme A; DG(i-19:0/i-21:0/0:0); Dihydroxyacetone phosphate; Glycerol 3-phosphate; Hydrogen Ion; Isoheneicosanoyl-CoA; Isononadecanoyl-CoA; Isotetracosanoyl-CoA; LPA(i-19:0/0:0); NAD; NADH; PA(i-19:0/i-21:0); Phosphate; TG(i-19:0/i-21:0/i-24:0); Water